One subsystem of Lactobacillus sakei strain wikim 22 (Tjmoutinho/Lactobacillus), a genome-scale metabolic model of Latilactobacillus sakei: 4 reactions and 4 genes.
The model file names no subsystems; reactions are grouped by the subsystem or pathway that their identifiers have in BiGG, VMH, KEGG or MetaCyc, so a group may be only a fragment of its pathway.

reaction | equation | compartment | EC | gene rule | PMID
dTDPglucose 4,6-hydro-lyase | dTDPglucose -> H2O + dTDP-4-oxo-6-deoxy-D-glucose | cytosol | 4.2.1.46 | 1599_._17_._peg_._942 | -
1D-myo-Inositol 3-phosphate phosphohydrolase | H2O + Inositol 3-phosphate -> Phosphate + L-Inositol | cytosol | 3.1.3.25 | 1599_._17_._peg_._78 | -
ATP:streptomycin 6-phosphotransferase | ATP + Streptomycin <-> ADP + Streptomycin 6-phosphate | cytosol | 2.7.1.72 | 1599_._17_._peg_._1002 | -
ATP:D-glucose 6-phosphotransferase | ATP + D-Glucose <-> ADP + H+ + D-glucose-6-phosphate | cytosol | 2.7.1.1, 2.7.1.2 | 1599_._17_._peg_._612 | -

Subsystem: Streptomycin biosynthesis